Glycolysis/gluconeogenesis in Fusobacterium ulcerans ATCC 49185
Subsystem of AGORA2 Fusobacterium ulcerans ATCC 49185, a genome-scale metabolic model of Fusobacterium ulcerans ATCC 49185, version 2.01. It holds 27 reactions and 31 genes.

1. 6-phospho-beta-glucosidase, EC 3.2.1.86
   H2O + Salicin 6-phosphate → 2-(Hydroxymethyl)phenol + D-Glucose 6-phosphate  (cytosol)
   Genes: 469617.3.peg.1162 or 469617.3.peg.3084
   MetaNetX MNXR68225

2. alpha-D-Glucose 6-phosphate ketol-isomerase, EC 5.3.1.9
   D-Glucose 6-phosphate ⇌ beta-D-glucose 6-phosphate  (cytosol)
   Genes: 469617.3.peg.2652
   MetaNetX MNXR69084

3. beta-D-Glucose 6-phosphate ketol-isomerase, EC 5.3.1.9
   beta-D-glucose 6-phosphate ⇌ D-Fructose 6-phosphate  (cytosol)
   Genes: 469617.3.peg.2652
   MetaNetX MNXR82946

4. Phosphofructokinase, EC 2.7.1.11
   ATP + D-Fructose 6-phosphate → ADP + D-Fructose 1,6-bisphosphate + H+  (cytosol)
   Genes: 469617.3.857_22.peg
   MetaNetX MNXR102507

5. Fructose-Bisphosphate Aldolase, EC 4.1.2.13
   D-Fructose 1,6-bisphosphate ⇌ Dihydroxyacetone phosphate + Glyceraldehyde 3-phosphate  (cytosol)
   Genes: 469617.3.2337_5.peg or 469617.3.503_5.peg or 469617.3.565_5.peg or 469617.3.721_5.peg
   Rhea 14732; KEGG R01068; MetaNetX MNXR99459

6. Triose-Phosphate Isomerase, EC 5.3.1.1
   Dihydroxyacetone phosphate ⇌ Glyceraldehyde 3-phosphate  (cytosol)
   Genes: 469617.3.1244_45.peg
   KEGG R01015; MetaNetX MNXR104918

7. Glyceraldehyde-3-Phosphate Dehydrogenase, EC 1.2.1.12, 1.2.1.59
   Glyceraldehyde 3-phosphate + NAD+ + phosphate ⇌ 3-Phospho-D-glyceroyl phosphate + H+ + NADH  (cytosol)
   Genes: 469617.3.2900_11.peg
   Rhea 10303; KEGG R01061; MetaNetX MNXR100040

8. Phosphoglycerate Kinase, EC 2.7.2.3
   3-Phospho-D-glycerate + ATP ⇌ 3-Phospho-D-glyceroyl phosphate + ADP  (cytosol)
   Genes: 469617.3.2901_30.peg
   Rhea 14804; KEGG R01512; MetaNetX MNXR102538

9. Fructose-Bisphosphatase, EC 3.1.3.11
   D-Fructose 1,6-bisphosphate + H2O → D-Fructose 6-phosphate + phosphate  (cytosol)
   Genes: 469617.3.1857_10.peg or 469617.3.934_9.peg
   MetaNetX MNXR99465

10. Glucose-6-Phosphate Isomerase, EC 5.3.1.9
   D-Glucose 6-phosphate ⇌ D-Fructose 6-phosphate  (cytosol)
   Genes: 469617.3.2652_27.peg
   MetaNetX MNXR102535

11. Salicin 6 phosphate glucohydrolase, EC 3.2.1.86
   H2O + Salicin 6-phosphate → 2-(Hydroxymethyl)phenol + beta-D-glucose 6-phosphate  (cytosol)
   Genes: 469617.3.peg.1162 or 469617.3.peg.3084
   MetaNetX MNXR54928

12. Arbutin 6-phosphate glucohydrolase, EC 3.2.1.86
   Arbutin 6-phosphate + H2O → D-Glucose 6-phosphate + Hydroquinone  (cytosol)
   Genes: 469617.3.peg.1162 or 469617.3.peg.3084
   MetaNetX MNXR80352

13. Arbutin 6-phosphate glucohydrolase, EC 3.2.1.86
   Arbutin 6-phosphate + H2O → beta-D-glucose 6-phosphate + Hydroquinone  (cytosol)
   Genes: 469617.3.peg.1162 or 469617.3.peg.3084
   MetaNetX MNXR79708

14. Acetyl Coenzyme A Synthetase, EC 6.2.1.1
   Acetate + ATP + CoA → Acetyl-CoA + AMP + Diphosphate  (cytosol)
   Genes: 469617.3.peg.178
   Rhea 23179; KEGG R00235; MetaNetX MNXR95413

15. alcohol dehydrogenase (ethanol), EC 1.1.1.1, 1.1.1.71
   Ethanol + NAD+ ⇌ Acetaldehyde + H+ + NADH  (cytosol)
   Genes: 469617.3.peg.1028 or 469617.3.peg.1075 or 469617.3.peg.1342 or 469617.3.peg.200
   Rhea 25293; KEGG R00754; MetaNetX MNXR95725

16. 6-phospho-beta-glucosidase, EC 3.2.1.86
   6-Phospho-beta-D-glucosyl-(1,4)-D-glucose + H2O → D-Glucose 6-phosphate + D-glucose  (cytosol)
   Genes: 469617.3.peg.1162 or 469617.3.peg.3084
   MetaNetX MNXR93692

17. aldose 1-epimerase (glucose), reversible, EC 5.1.3.3
   beta D-glucose ⇌ D-glucose  (cytosol)
   Genes: 469617.3.peg.78
   MetaNetX MNXR93728

18. Hexokinase (D-Glucose:ATP), EC 2.7.1.1, 2.7.1.2
   ATP + D-glucose → ADP + D-Glucose 6-phosphate + H+  (cytosol)
   Rhea 17828; KEGG R00299; MetaNetX MNXR100612

19. Enolase, EC 4.2.1.11
   D-Glycerate 2-phosphate ⇌ H2O + Phosphoenolpyruvate  (cytosol)
   Genes: 469617.3.2340_3.peg
   Rhea 10167; KEGG R00658; MetaNetX MNXR97932

20. Pyruvate Kinase, EC 2.7.1.40
   ADP + H+ + Phosphoenolpyruvate → ATP + Pyruvate  (cytosol)
   Genes: 469617.3.1987_36.peg or 469617.3.2339_36.peg
   Rhea 18160; KEGG R00200; MetaNetX MNXR103371

21. L-Lactate Dehydrogenase, EC 1.1.1.27
   L-lactate + NAD+ ⇌ H+ + NADH + Pyruvate  (cytosol)
   Genes: 469617.3.peg.2922
   Rhea 23447; KEGG R00703; MetaNetX MNXR101040

22. Pyruvate,phosphate dikinase., EC 2.7.9.1
   ATP + phosphate + Pyruvate → AMP + H+ + Phosphoenolpyruvate + Diphosphate  (cytosol)
   Genes: 469617.3.peg.935
   MetaNetX MNXR4389

23. fructose-1-phosphate kinase, EC 2.7.1.56
   ATP + D-Fructose 1-phosphate → ADP + D-Fructose 1,6-bisphosphate + H+  (cytosol)
   Genes: 469617.3.peg.722
   MetaNetX MNXR2301

24. glucose-1-phosphate adenylyltransferase, EC 2.7.7.27
   ATP + D-Glucose 1-phosphate + H+ → ADP alpha-D-glucoside(2-) + Diphosphate  (cytosol)
   Genes: 469617.3.peg.12 and 469617.3.peg.909
   MetaNetX MNXR33815

25. pyruvate dehydrogenase (dihydrolipoamide dehydrogenase), EC 1.8.1.4
   dihydrolipoamide + NAD+ → H+ + lipoamide + NADH  (cytosol)
   Genes: 469617.3.peg.2015
   MetaNetX MNXR55548

26. Phosphofructokinase, EC 2.7.1.11
   ATP + D-Tagatose 6-phosphate → ADP + H+ + D-Tagatose 1,6-biphosphate  (cytosol)
   Genes: 469617.3.peg.3039 or 469617.3.peg.722 or 469617.3.peg.857
   MetaNetX MNXR4173

27. Phosphoglycerate Mutase, EC 5.4.2.1, 5.4.2.11, 5.4.2.12
   D-Glycerate 2-phosphate ⇌ 3-Phospho-D-glycerate  (cytosol)
   Rhea 15904; KEGG R01518; MetaNetX MNXR102547

Genes: 469617.3.peg.1162, 469617.3.peg.3084, 469617.3.peg.178, 469617.3.peg.1028, 469617.3.peg.1075, 469617.3.peg.1342, 469617.3.peg.200, 469617.3.2340_3.peg, 469617.3.2337_5.peg, 469617.3.503_5.peg, 469617.3.565_5.peg, 469617.3.721_5.peg, 469617.3.1857_10.peg, 469617.3.934_9.peg, 469617.3.peg.722, 469617.3.peg.2652, 469617.3.peg.78, 469617.3.2900_11.peg, 469617.3.peg.12, 469617.3.peg.909, 469617.3.peg.2922, 469617.3.peg.2015, 469617.3.857_22.peg, 469617.3.peg.3039, 469617.3.peg.857, 469617.3.2652_27.peg, 469617.3.2901_30.peg, 469617.3.peg.935, 469617.3.1987_36.peg, 469617.3.2339_36.peg, 469617.3.1244_45.peg